HOT1A3_Union_gapfill_model_SEED_model (wosnat/HOT1A3-model): Arginine and proline metabolism
Organism: an organism or community that the file does not name
45 reactions and 47 genes.
The model file names no subsystems; reactions are grouped by the subsystem or pathway that their identifiers have in BiGG, VMH, KEGG or MetaCyc, so a group may be only a fragment of its pathway.

1. N4-Acetylaminobutanal:NAD+ oxidoreductase (rxn03423_c0), EC 1.2.1.3
   H2O + NAD + N4-Acetylaminobutanal <-> NADH + 2 H+ + 4-Acetamidobutanoate  (cytosol_0)
   Genes: ACZ81_RS02375

2. Creatinine iminohydrolase (rxn02090_c0), EC 3.5.4.1, 3.5.4.21
   H2O + H+ + Creatinine <-> NH3 + N-Methylhydantoin  (cytosol_0)
   Genes: ACZ81_RS00760 or ACZ81_RS12115

3. N2-Acetyl-L-ornithine:2-oxoglutarate aminotransferase (rxn01637_c0), EC 2.6.1.11
   2-Oxoglutarate + N-Acetylornithine <-> L-Glutamate + 2-Acetamido-5-oxopentanoate  (cytosol_0)
   Genes: ACZ81_RS01905

4. N2-succinyl-L-ornithine:2-oxoglutarate 5-aminotransferase (rxn02944_c0), EC 2.6.1.13, 2.6.1.81
   2-Oxoglutarate + N2-Succinyl-L-ornithine <-> L-Glutamate + N-Succinyl-L-glutamate 5-semialdehyde  (cytosol_0)
   Genes: ACZ81_RS01905

5. ATP:L-glutamate 5-phosphotransferase (rxn00179_c0), EC 2.7.2.11
   ATP + L-Glutamate -> ADP + L-Glutamyl 5-phosphate  (cytosol_0)
   Genes: ACZ81_RS09460 or ACZ81_RS19675

6. L glutamate 5 semialdehyde NADP plus 5 oxidoreductase phosphorylating (rxn02373_c0), EC 1.2.1.41
   NADPH + H+ + L-Glutamyl 5-phosphate -> NADP + Phosphate + L-Glutamate5-semialdehyde  (cytosol_0)
   Genes: ACZ81_RS09465

7. L-glutamate 5-semialdehyde dehydratase (spontaneous) (rxn02374_c0)
   L-Glutamate5-semialdehyde -> H2O + H+ + 1-Pyrroline-5-carboxylate  (cytosol_0)
   Genes: unknown gene

8. L-Proline:NADP+ 5-oxidoreductase (rxn00931_c0), EC 1.5.1.2
   NADP + L-Proline <-> NADPH + 2 H+ + 1-Pyrroline-5-carboxylate  (cytosol_0)
   Genes: ACZ81_RS14950

9. L-Proline:NAD+ 5-oxidoreductase (rxn00929_c0), EC 1.5.1.2
   NAD + L-Proline <-> NADH + 2 H+ + 1-Pyrroline-5-carboxylate  (cytosol_0)
   Genes: ACZ81_RS14950

10. L-Glutamate 5-semialdehyde:NAD+ oxidoreductase (rxn00183_c0), EC 1.2.1.88, 1.5.1.12
   H2O + NAD + L-Glutamate5-semialdehyde -> NADH + L-Glutamate + 2 H+  (cytosol_0)
   Genes: ACZ81_RS02780 or ACZ81_RS18260

11. Acetyl-CoA:L-glutamate N-acetyltransferase (rxn00192_c0), EC 2.3.1.1
   Acetyl-CoA + L-Glutamate -> CoA + H+ + N-Acetyl-L-glutamate  (cytosol_0)
   Genes: ACZ81_RS02035

12. ATP:N-acetyl-L-glutamate 5-phosphotransferase (rxn01917_c0), EC 2.7.2.8
   ATP + N-Acetyl-L-glutamate <-> ADP + n-acetylglutamyl-phosphate  (cytosol_0)
   Genes: ACZ81_RS02055

13. N acetyl L glutamate 5 semialdehyde NADP plus 5 oxidoreductase phosphrylating (rxn02465_c0), EC 1.2.1.38
   NADPH + H+ + n-acetylglutamyl-phosphate -> NADP + Phosphate + 2-Acetamido-5-oxopentanoate  (cytosol_0)
   Genes: ACZ81_RS02060

14. glutamate putrescine ligase (rxn05123_c0), EC 6.3.1.11
   ATP + L-Glutamate + Putrescine -> ADP + Phosphate + H+ + gamma-L-Glutamylputrescine  (cytosol_0)
   Genes: ACZ81_RS15550

15. rxn05124 (rxn05124_c0), EC 1.4.3.-, 1.4.3.M3
   H2O + O2 + gamma-L-Glutamylputrescine -> NH3 + H2O2 + gamma-glutamyl-gamma-butyraldehyde  (cytosol_0)
   Genes: ACZ81_RS15395

16. gamma-glutamyl-gamma aminobutyric acid dehydrogenase (rxn05127_c0), EC 1.2.1.-
   H2O + NADP + gamma-glutamyl-gamma-butyraldehyde -> NADPH + 2 H+ + gamma-Glutamyl-GABA  (cytosol_0)
   Genes: ACZ81_RS06525 or ACZ81_RS12305

17. 4-(Glutamylamino)butanoate amidohydrolase (rxn05128_c0), EC 3.5.1.94
   H2O + gamma-Glutamyl-GABA <-> L-Glutamate + GABA  (cytosol_0)
   Genes: ACZ81_RS13415

18. N-succinyl-L-glutamate amidohydrolase (rxn00291_c0), EC 3.5.1.96
   H2O + N-Succinyl-L-glutamate <-> L-Glutamate + Succinate  (cytosol_0)
   Genes: ACZ81_RS07435 or ACZ81_RS09625

19. L Arginine 4 aminobutanoate amidinotransferase (rxn01461_c0), EC 2.1.4.1
   L-Arginine + GABA <-> Ornithine + 4-Guanidinobutanoate  (cytosol_0)
   Genes: ACZ81_RS15040

20. L ornithine carboxy lyase putrescine forming (rxn00470_c0), EC 4.1.1.17
   Ornithine + H+ -> CO2 + Putrescine  (cytosol_0)
   Genes: ACZ81_RS00845

21. acetyl CoA putrescine N acetyltransferase (rxn00855_c0), EC 2.3.1.57
   Acetyl-CoA + Putrescine -> CoA + H+ + N-Acetylputrescine  (cytosol_0)
   Genes: ACZ81_RS12380 or ACZ81_RS06585

22. carboxyspermidine NADP plus oxidoreductase (rxn15947_c0), EC 1.5.1.-, 1.5.1.43
   NADPH + H+ + Putrescine + L-Aspartate4-semialdehyde <-> H2O + NADP + (2S)-2-amino-5-[(3-aminopropyl)amino]pentanoate  (cytosol_0)
   Genes: ACZ81_RS15195

23. carboxyspermidine carboxy-lyase (spermidine-forming) (rxn15949_c0), EC 4.1.1.-, 4.1.1.96
   H+ + (2S)-2-amino-5-[(3-aminopropyl)amino]pentanoate -> CO2 + Spermidine  (cytosol_0)
   Genes: ACZ81_RS15200

24. L ornithine ammonia lyase cyclizing L proline forming (rxn00471_c0), EC 4.3.1.12
   Ornithine -> NH3 + L-Proline  (cytosol_0)
   Genes: ACZ81_RS11375

25. L-Proline,2-oxoglutarate:oxygen oxidoreductase (4-hydroxylating) (rxn00932_c0), EC 1.14.11.2, 1.14.11.57
   O2 + 2-Oxoglutarate + L-Proline -> CO2 + Succinate + trans-4-Hydroxy-L-proline  (cytosol_0)
   Genes: ACZ81_RS05535

26. trans-4-Hydroxy-L-proline:NADP+ 5-oxidoreductase (rxn02358_c0), EC 1.5.1.2
   NADP + trans-4-Hydroxy-L-proline <-> NADPH + 2 H+ + 3-Hydroxy-L-1-pyrroline-5-carboxylate  (cytosol_0)
   Genes: ACZ81_RS14950

27. L-1-Pyrroline-3-hydroxy-5-carboxylate:NADP+ oxidoreductase (rxn03072_c0), EC 1.5.1.12
   2 H2O + NADP + 3-Hydroxy-L-1-pyrroline-5-carboxylate <-> NADPH + H+ + 4-Hydroxy-L-glutamate  (cytosol_0)
   Genes: ACZ81_RS02780

28. L-1-Pyrroline-3-hydroxy-5-carboxylate:NAD+ oxidoreductase (rxn03071_c0), EC 1.5.1.12
   2 H2O + NAD + 3-Hydroxy-L-1-pyrroline-5-carboxylate <-> NADH + H+ + 4-Hydroxy-L-glutamate  (cytosol_0)
   Genes: ACZ81_RS02780

29. D-Aspartate:2-oxoglutarate aminotransferase (rxn03426_c0), EC 2.6.1.21
   D-Aspartate + 4-Hydroxy-2-oxoglutarate <-> Oxaloacetate + 4-Hydroxy-L-glutamate  (cytosol_0)
   Genes: ACZ81_RS11185

30. L-erythro-4-Hydroxyglutamate:NAD+ oxidoreductase (rxn03424_c0), EC 1.5.1.12, 1.5.99.8
   NADH + 2 H+ + 4-Hydroxy-L-glutamate <-> H2O + NAD + L-4-Hydroxyglutamatesemialdehyde  (cytosol_0)
   Genes: ACZ81_RS02780

31. trans-4-Hydroxy-L-proline:NAD+ 5-oxidoreductase (rxn02356_c0), EC 1.5.1.2
   NAD + trans-4-Hydroxy-L-proline <-> NADH + 2 H+ + 3-Hydroxy-L-1-pyrroline-5-carboxylate  (cytosol_0)
   Genes: ACZ81_RS14950

32. N2-Acetyl-L-ornithine amidohydrolase (rxn00469_c0), EC 3.5.1.14, 3.5.1.16
   H2O + N-Acetylornithine <-> Acetate + Ornithine  (cytosol_0)
   Genes: ACZ81_RS13670 or ACZ81_RS13310 or ACZ81_RS07465

33. Carbamoyl-phosphate:L-ornithine carbamoyltransferase (rxn01019_c0), EC 2.1.3.3
   Ornithine + Carbamoylphosphate -> Phosphate + H+ + Citrulline  (cytosol_0)
   Genes: ACZ81_RS02050

34. rxn05126 (rxn05126_c0), EC 1.2.1.-
   H2O + NAD + gamma-glutamyl-gamma-butyraldehyde -> NADH + 2 H+ + gamma-Glutamyl-GABA  (cytosol_0)
   Genes: ACZ81_RS12305 or ACZ81_RS06525

35. N-succinyl-L-glutamate 5-semialdehyde:NAD+ oxidoreductase (rxn03422_c0), EC 1.2.1.-, 1.2.1.71
   H2O + NAD + N-Succinyl-L-glutamate 5-semialdehyde -> NADH + 2 H+ + N-Succinyl-L-glutamate  (cytosol_0)
   Genes: ACZ81_RS01895

36. 4-Guanidinobutanamide amidohydrolase (rxn02275_c0), EC 3.5.1.4
   H2O + 4-Guanidinobutanamide -> NH3 + 4-Guanidinobutanoate  (cytosol_0)
   Genes: ACZ81_RS19175 or ACZ81_RS07900

37. L arginine carboxy lyase agmatine forming (rxn00405_c0), EC 4.1.1.19
   L-Arginine + H+ -> CO2 + Agmatine  (cytosol_0)
   Genes: ACZ81_RS18890 or ACZ81_RS14025

38. Agmatine iminohydrolase (rxn01029_c0), EC 3.5.3.12
   H2O + Agmatine -> NH3 + N-Carbamoylputrescine  (cytosol_0)
   Genes: ACZ81_RS18155

39. N-Carbamoylputrescine amidohydrolase (rxn00853_c0), EC 3.5.1.53
   H2O + 2 H+ + N-Carbamoylputrescine -> CO2 + NH3 + Putrescine  (cytosol_0)
   Genes: ACZ81_RS18160

40. succinyl-CoA:L-arginine N2-succinyltransferase (rxn00601_c0), EC 2.3.1.109
   L-Arginine + Succinyl-CoA -> CoA + H+ + N2-Succinyl-L-arginine  (cytosol_0)
   Genes: ACZ81_RS01900 or ACZ81_RS12165

41. N2-succinyl-L-arginine iminohydrolase (decarboxylating) (rxn02927_c0), EC 2.6.1.69, 3.5.3.23
   2 H2O + 2 H+ + N2-Succinyl-L-arginine -> CO2 + 2 NH3 + N2-Succinyl-L-ornithine  (cytosol_0)
   Genes: ACZ81_RS08435

42. carbamoyl-phosphate:N2-acetyl-L-ornithine carbamoyltransferase (rxn05012_c0), EC 2.1.3.9
   Carbamoylphosphate + N-Acetylornithine -> Phosphate + H+ + N-Acetyl-L-citrulline  (cytosol_0)
   Genes: ACZ81_RS03935

43. 4-Aminobutyraldehyde:NAD+ oxidoreductase (rxn01459_c0), EC 1.2.1.3
   H2O + NADP + 4-Aminobutanal -> NADPH + 2 H+ + GABA  (cytosol_0)
   Genes: ACZ81_RS15990 or ACZ81_RS02375

44. 4-aminobutanal:NAD+ 1-oxidoreductase (rxn01851_c0), EC 1.2.1.-, 1.2.1.19, 1.2.1.3
   H2O + NAD + 4-Aminobutanal -> NADH + 2 H+ + GABA  (cytosol_0)
   Genes: ACZ81_RS06525 or ACZ81_RS02375 or ACZ81_RS12305 or ACZ81_RS15990

45. Urea-1-carboxylate amidohydrolase (rxn00002_c0), EC 3.5.1.54
   H2O + 3 H+ + Allophanate -> 2 CO2 + 2 NH3  (cytosol_0)
   Genes: ACZ81_RS11195 or ACZ81_RS11190

Genes: ACZ81_RS01905, ACZ81_RS09460, ACZ81_RS19675, ACZ81_RS02035, ACZ81_RS02375, ACZ81_RS00760, ACZ81_RS12115, ACZ81_RS00845, ACZ81_RS02780, ACZ81_RS12380, ACZ81_RS06585, ACZ81_RS06525, ACZ81_RS12305, ACZ81_RS11375, ACZ81_RS19175, ACZ81_RS07900, ACZ81_RS18890, ACZ81_RS14025, ACZ81_RS01900, ACZ81_RS12165, ACZ81_RS02055, ACZ81_RS11185, ACZ81_RS14950, ACZ81_RS03935, ACZ81_RS15395, ACZ81_RS01895, ACZ81_RS13670, ACZ81_RS13310, ACZ81_RS07465, ACZ81_RS18160, ACZ81_RS15550, ACZ81_RS15040, ACZ81_RS07435, ACZ81_RS09625, ACZ81_RS15990, ACZ81_RS05535, ACZ81_RS08435, ACZ81_RS09465, ACZ81_RS13415, ACZ81_RS02060, ACZ81_RS18260, ACZ81_RS11195, ACZ81_RS11190, ACZ81_RS18155, ACZ81_RS02050, ACZ81_RS15200, ACZ81_RS15195